One subsystem of Serratia_liquefaciens_S45_bc45__testmultiplegenomes_RAST_fbamodel_SEED_model (TheMEMOLab/SalmonMicrobialGenomeAtlas_SMGA), a genome-scale metabolic model of Serratia liquefaciens: 9 reactions and 9 genes.
The model file names no subsystems; reactions are grouped by the subsystem or pathway that their identifiers have in BiGG, VMH, KEGG or MetaCyc, so a group may be only a fragment of its pathway.

reaction | equation | compartment | EC | gene rule | PMID
rxn01203 | 2,4-Dihydroxyhept-2-enedioate → Pyruvate + 4-Oxobutanoate | cytosol_0 | 4.1.2.- | Serratia_liquefaciens_S45_bc45__testmultiplegenomes.RAST.CDS.1299 or Serratia_liquefaciens_S45_bc45__testmultiplegenomes.RAST.CDS.4550 | -
5-carboxymethyl-2-hydroxymuconic-semialdehyde:NAD+ oxidoreductase | H2O + NAD + 5-Carboxymethyl-2-hydroxymuconic semialdehyde → NADH + 2 H+ + 5-Carboxymethyl-2-hydroxymuconate | cytosol_0 | 1.1.1.312, 1.2.1.45, 1.2.1.60 | Serratia_liquefaciens_S45_bc45__testmultiplegenomes.RAST.CDS.1303 | -
5 Carboxymethyl 2 hydroxymuconate delta2 delta4 2 oxo delta3 isomerase | 5-Carboxymethyl-2-hydroxymuconate ⇌ 5-Carboxy-2-oxohept-3-enedioate | cytosol_0 | 5.3.3.10 | Serratia_liquefaciens_S45_bc45__testmultiplegenomes.RAST.CDS.1301 | -
5-Oxopent-3-ene-1,2,5-tricarboxylate carboxy-lyase | H+ + 5-Carboxy-2-oxohept-3-enedioate → CO2 + 2-Hydroxyhepta-2,4-dienedioate | cytosol_0 | 4.1.1.68 | Serratia_liquefaciens_S45_bc45__testmultiplegenomes.RAST.CDS.1304 or Serratia_liquefaciens_S45_bc45__testmultiplegenomes.RAST.CDS.1305 | -
rxn02885 | 2-Hydroxyhepta-2,4-dienedioate → 2-Oxohept-3-enedioate | cytosol_0 | 5.3.2.M1, 5.3.3.- | Serratia_liquefaciens_S45_bc45__testmultiplegenomes.RAST.CDS.1304 | -
4 fumarylacetoacetate fumarylhydrolase | H+ + Fumarate + Acetoacetate ⇌ H2O + Fumarylacetoacetate | cytosol_0 | 3.7.1.2 | Serratia_liquefaciens_S45_bc45__testmultiplegenomes.RAST.CDS.4632 | -
L tyrosine carboxy lyase tyramine forming | H+ + L-Tyrosine → CO2 + Tyramine | cytosol_0 | 4.1.1.25, 4.1.1.28 | Serratia_liquefaciens_S45_bc45__testmultiplegenomes.RAST.CDS.3963 | -
rxn02883 | 2,4-Dihydroxyhept-2-enedioate → H2O + 2-Oxohept-3-enedioate | cytosol_0 | 4.2.1.- | Serratia_liquefaciens_S45_bc45__testmultiplegenomes.RAST.CDS.1300 | -
3 4 Dihydroxy L phenylalanine carboxy lyase | H+ + L-Dopa → CO2 + Dopamine | cytosol_0 | 4.1.1.25, 4.1.1.28 | Serratia_liquefaciens_S45_bc45__testmultiplegenomes.RAST.CDS.3963 | -

Genes: Serratia_liquefaciens_S45_bc45__testmultiplegenomes.RAST.CDS.1304, Serratia_liquefaciens_S45_bc45__testmultiplegenomes.RAST.CDS.1299, Serratia_liquefaciens_S45_bc45__testmultiplegenomes.RAST.CDS.4550, Serratia_liquefaciens_S45_bc45__testmultiplegenomes.RAST.CDS.1301, Serratia_liquefaciens_S45_bc45__testmultiplegenomes.RAST.CDS.1303, Serratia_liquefaciens_S45_bc45__testmultiplegenomes.RAST.CDS.4632, Serratia_liquefaciens_S45_bc45__testmultiplegenomes.RAST.CDS.3963, Serratia_liquefaciens_S45_bc45__testmultiplegenomes.RAST.CDS.1300, Serratia_liquefaciens_S45_bc45__testmultiplegenomes.RAST.CDS.1305

Subsystem: Tyrosine metabolism